# Pentose phosphate pathway - Salmonella enterica subsp. enterica serovar Typhimurium 14028S
KEGG pathway seo00030
Organism: Salmonella enterica subsp. enterica serovar Typhimurium 14028S (Prokaryotes > Bacteria > Enterobacteria > Salmonella)
The steps and any description are KEGG's general ones. This genome's genes are matched to them by orthology.
Class: Metabolism > Carbohydrate metabolism

The pentose phosphate pathway is a process of glucose turnover that produces NADPH as reducing equivalents and pentoses as essential parts of nucleotides. There are two different phases in the pathway. One is irreversible oxidative phase in which glucose-6P is converted to ribulose-5P by oxidative decarboxylation, and NADPH is generated. The other is reversible non-oxidative phase in which phosphorylated sugars are interconverted to generate xylulose-5P, ribulose-5P, and ribose-5P. Phosphoribosyl pyrophosphate (PRPP) formed from ribose-5P is an activated compound used in the biosynthesis of histidine and purine/pyrimidine nucleotides. This pathway map also shows the Entner-Doudoroff pathway where 6-P-gluconate is dehydrated and then cleaved into pyruvate and glyceraldehyde-3P.

Pentose phosphate pathway (Pentose phosphate cycle) (module M00004, complete in this genome)
1) beta-D-Glucose 6-phosphate => D-Glucono-1,5-lactone 6-phosphate. beta-D-Glucose 6-phosphate + NADP+ <=> D-Glucono-1,5-lactone 6-phosphate + NADPH + H+ (R02736, EC 1.1.1.363, 1.1.1.49). Catalysed by glucose-6-phosphate 1-dehydrogenase: zwf (STM14_2292). Alternatively: beta-D-Glucose 6-phosphate + NAD+ <=> D-Glucono-1,5-lactone 6-phosphate + NADH + H+ (R10907, EC 1.1.1.363). Catalysed by glucose-6-phosphate 1-dehydrogenase: zwf.
2) D-Glucono-1,5-lactone 6-phosphate => 6-Phospho-D-gluconate. D-Glucono-1,5-lactone 6-phosphate + H2O <=> 6-Phospho-D-gluconate (R02035, EC 3.1.1.31). Catalysed by 6-phosphogluconolactonase: ybhE (STM14_0911).
3) 6-Phospho-D-gluconate => D-Ribulose 5-phosphate. 6-Phospho-D-gluconate + NADP+ <=> D-Ribulose 5-phosphate + CO2 + NADPH + H+ (R01528, EC 1.1.1.44). Catalysed by 6-phosphogluconate dehydrogenase: gnd (STM14_2575). Alternatively: 6-Phospho-D-gluconate + NAD+ <=> D-Ribulose 5-phosphate + CO2 + NADH + H+ (R10221, EC 1.1.1.343). Catalysed by 6-phosphogluconate dehydrogenase: gnd.
4) D-Ribulose 5-phosphate <=> D-Xylulose 5-phosphate (R01529, EC 5.1.3.1). Catalysed by ribulose-phosphate 3-epimerase: rpe (STM14_4195), STM14_4905.
5) From the product of step 3: D-Ribulose 5-phosphate <=> D-Ribose 5-phosphate. D-Ribose 5-phosphate <=> D-Ribulose 5-phosphate (R01056, EC 5.3.1.6). Catalysed by ribose 5-phosphate isomerase A: rpiA (STM14_3701).
6) D-Ribose 5-phosphate + D-Xylulose 5-phosphate <=> Sedoheptulose 7-phosphate + D-Glyceraldehyde 3-phosphate. Sedoheptulose 7-phosphate + D-Glyceraldehyde 3-phosphate <=> D-Ribose 5-phosphate + D-Xylulose 5-phosphate (R01641, EC 2.2.1.1). Catalysed by transketolase: STM14_2885, STM14_2886, tktB (STM14_3034), tktA (STM14_3717).
7) Sedoheptulose 7-phosphate + D-Glyceraldehyde 3-phosphate <=> D-Erythrose 4-phosphate + D-Fructose 6-phosphate (R08575, EC 2.2.1.2). Catalysed by transaldolase: talB (STM14_0007), talA (STM14_3033).
8) D-Erythrose 4-phosphate + D-Xylulose 5-phosphate <=> D-Fructose 6-phosphate + D-Glyceraldehyde 3-phosphate. D-Fructose 6-phosphate + D-Glyceraldehyde 3-phosphate <=> D-Erythrose 4-phosphate + D-Xylulose 5-phosphate (R01067, EC 2.2.1.1). Catalysed by transketolase: STM14_2885, STM14_2886, tktB, tktA.
9) D-Fructose 6-phosphate <=> alpha-D-Glucose 6-phosphate. alpha-D-Glucose 6-phosphate <=> D-Fructose 6-phosphate (R13199, EC 5.3.1.9). Catalysed by glucose-6-phosphate isomerase: pgi (STM14_5075); glucose-6-phosphate isomerase, archaeal: STM14_3322.
10) alpha-D-Glucose 6-phosphate <=> beta-D-Glucose 6-phosphate (R02739, EC 5.3.1.9). Catalysed by glucose-6-phosphate isomerase: pgi; glucose-6-phosphate isomerase, archaeal: STM14_3322.

Formaldehyde assimilation, ribulose monophosphate pathway (module M00345, complete in this genome)
1) D-Ribulose 5-phosphate + Formaldehyde <=> D-arabino-Hex-3-ulose 6-phosphate (R05338, EC 4.1.2.43). Catalysed by 3-hexulose-6-phosphate synthase: STM14_3320.
2) D-arabino-Hex-3-ulose 6-phosphate <=> D-Fructose 6-phosphate (R05339, EC 5.3.1.27). Catalysed by 6-phospho-3-hexuloisomerase: STM14_3321.
3) D-Fructose 6-phosphate => D-Fructose 1,6-bisphosphate. ATP + D-Fructose 6-phosphate <=> ADP + D-Fructose 1,6-bisphosphate (R00756, EC 2.7.1.11). Catalysed by 6-phosphofructokinase 1: pfkA (STM14_4885); 6-phosphofructokinase 2: pfkB (STM14_1610).
4) D-Fructose 1,6-bisphosphate <=> D-Glyceraldehyde 3-phosphate. D-Fructose 1,6-bisphosphate <=> Glycerone phosphate + D-Glyceraldehyde 3-phosphate (R01068, EC 4.1.2.13). Catalysed by fructose-bisphosphate aldolase, class II: fba (STM14_3708); fructose-bisphosphate aldolase, class I: fbaB (STM14_2642).

Entner-Doudoroff pathway, glucose-6P => glyceraldehyde-3P + pyruvate (module M00008, complete in this genome)
1) beta-D-Glucose 6-phosphate => D-Glucono-1,5-lactone 6-phosphate. Reaction R02736 (zwf), as in step 1 of module M00004.
2) D-Glucono-1,5-lactone 6-phosphate => 6-Phospho-D-gluconate. Reaction R02035 (ybhE), as in step 2 of module M00004.
3) 6-Phospho-D-gluconate => 2-Dehydro-3-deoxy-6-phospho-D-gluconate. 6-Phospho-D-gluconate <=> 2-Dehydro-3-deoxy-6-phospho-D-gluconate + H2O (R02036, EC 4.2.1.12). Catalysed by phosphogluconate dehydratase: edd (STM14_2290).
4) 2-Dehydro-3-deoxy-6-phospho-D-gluconate <=> D-Glyceraldehyde 3-phosphate + Pyruvate (R05605, EC 4.1.2.14). Catalysed by 2-dehydro-3-deoxyphosphogluconate aldolase / (4S)-4-hydroxy-2-oxoglutarate aldolase: eda (STM14_2289); 2-dehydro-3-deoxy-phosphogluconate aldolase: STM14_4543.

Further reactions
* D-Ribose 5-phosphate <=> 5-Phospho-alpha-D-ribose 1-diphosphate. ATP + D-Ribose 5-phosphate <=> AMP + 5-Phospho-alpha-D-ribose 1-diphosphate (R01049, EC 2.7.6.1). Catalysed by ribose-phosphate pyrophosphokinase: prsA (STM14_2153).
* 2-Dehydro-3-deoxy-D-gluconate => 2-Dehydro-3-deoxy-6-phospho-D-gluconate. ATP + 2-Dehydro-3-deoxy-D-gluconate <=> ADP + 2-Dehydro-3-deoxy-6-phospho-D-gluconate (R01541, EC 2.7.1.45). Catalysed by 2-dehydro-3-deoxygluconokinase: kdgK (STM14_4348).
* D-Fructose 1,6-bisphosphate => D-Fructose 6-phosphate. D-Fructose 1,6-bisphosphate + H2O <=> D-Fructose 6-phosphate + Orthophosphate (R00762, EC 3.1.3.11). Catalysed by fructose-1,6-bisphosphatase II: glpX (STM14_4911); fructose-1,6-bisphosphatase I: fbp (STM14_5302).
* alpha-D-Glucose 6-phosphate <=> beta-D-Fructose 6-phosphate (R02740, EC 5.3.1.9). Catalysed by glucose-6-phosphate isomerase: pgi; glucose-6-phosphate isomerase, archaeal: STM14_3322.
* D-Gluconic acid => 6-Phospho-D-gluconate. ATP + D-Gluconic acid <=> ADP + 6-Phospho-D-gluconate (R01737, EC 2.7.1.12). Catalysed by gluconokinase: gntK (STM14_4265), idnK (STM14_5382).
* D-Gluconic acid <=> 2-Keto-D-gluconic acid. D-Gluconic acid + NADP+ <=> 2-Keto-D-gluconic acid + NADPH + H+ (R01739, EC 1.1.1.215). Catalysed by glyoxylate/hydroxypyruvate/2-ketogluconate reductase: yiaE (STM14_4396).
* D-Ribose <=> D-Ribose 5-phosphate. ATP + D-Ribose <=> ADP + D-Ribose 5-phosphate (R01051, EC 2.7.1.15). Catalysed by ribokinase: rbsK (STM14_4682), STM14_4574.
* alpha-D-Ribose 1-phosphate <=> D-Ribose 5-phosphate (R01057, EC 5.4.2.2, 5.4.2.7). Catalysed by phosphoglucomutase: pgm (STM14_0815); phosphopentomutase: deoB (STM14_5489).
* 2-Deoxy-D-ribose 1-phosphate <=> 2-Deoxy-D-ribose 5-phosphate (R02749, EC 5.4.2.7). Catalysed by phosphopentomutase: deoB.
* 2-Deoxy-D-ribose 5-phosphate <=> D-Glyceraldehyde 3-phosphate. 2-Deoxy-D-ribose 5-phosphate <=> D-Glyceraldehyde 3-phosphate + Acetaldehyde (R01066, EC 4.1.2.4). Catalysed by deoxyribose-phosphate aldolase: deoC (STM14_5487).
* Deoxyribose <=> 2-Deoxy-D-ribose 5-phosphate. 2-Deoxy-D-ribose 5-phosphate + ADP <=> Deoxyribose + ATP (R02750, EC 2.7.1.15). Catalysed by ribokinase: rbsK, STM14_4574.
* D-Glucose => D-Glucono-1,5-lactone. D-Glucose + Ubiquinone <=> D-Glucono-1,5-lactone + Ubiquinol (R06620, EC 1.1.5.2). Catalysed by quinoprotein glucose dehydrogenase: gcd (STM14_0201).
* 2-Amino-2-deoxy-D-gluconate => D-Glucosaminate-6-phosphate. 2-Amino-2-deoxy-D-gluconate + Protein N(pi)-phospho-L-histidine <=> D-Glucosaminate-6-phosphate + Protein histidine (R10407, EC 2.7.1.203). Catalysed by D-glucosaminate PTS system EIIA component: STM14_4548; D-glucosaminate PTS system EIIB component: STM14_4547; D-glucosaminate PTS system EIIC component: STM14_4546; D-glucosaminate PTS system EIID component: STM14_4545.
* D-Glucosaminate-6-phosphate => 2-Dehydro-3-deoxy-6-phospho-D-gluconate. D-Glucosaminate-6-phosphate <=> 2-Dehydro-3-deoxy-6-phospho-D-gluconate + Ammonia (R10408, EC 4.3.1.29). Catalysed by D-glucosaminate-6-phosphate ammonia-lyase: STM14_4544.

Modules complete in this genome
* Glucuronate degradation, glucuronate => pyruvate + glyceraldehyde-3P (M00061)
* Formaldehyde assimilation, ribulose monophosphate pathway (M00345)
* Pentose phosphate pathway (Pentose phosphate cycle) (M00004)
* PRPP biosynthesis, ribose-5P => PRPP (M00005)
* Pentose phosphate pathway, oxidative phase, glucose-6P => ribulose-5P (M00006)
* Pentose phosphate pathway, non-oxidative phase, fructose-6P => ribose-5P (M00007)
* Entner-Doudoroff pathway, glucose-6P => glyceraldehyde-3P + pyruvate (M00008)
* Pentose phosphate pathway, archaea, fructose-6P => ribose-5P (M00580)
